bin45.mdl (vicru93/Community-scale-metabolic-modelling-in-AD): Glycine, serine and threonine metabolism
Organism: an organism or community that the file does not name
16 reactions and 31 genes.
The model file names no subsystems; reactions are grouped by the subsystem or pathway that their identifiers have in BiGG, VMH, KEGG or MetaCyc, so a group may be only a fragment of its pathway.

reaction | equation | compartment | EC | gene rule | PMID
dihydrolipoylprotein:NAD+ oxidoreductase | NAD + Dihydrolipolprotein <=> NADH + H+ + Lipoylprotein | cytosol | 1.8.1.4 | bin45_IDBA_re-assembly_contigs.fa_assembly.RAST.CDS.948_mRNA and bin45_IDBA_re-assembly_contigs.fa_assembly.RAST.CDS.948 | -
ATP:L-aspartate 4-phosphotransferase | ATP + L-Aspartate <=> ADP + 4-Phospho-L-aspartate | cytosol | 2.7.2.4 | bin45_IDBA_re-assembly_contigs.fa_assembly.RAST.CDS.1188_mRNA and bin45_IDBA_re-assembly_contigs.fa_assembly.RAST.CDS.1188 | -
L-Aspartate-4-semialdehyde:NADP+ oxidoreductase (phosphorylating) | NADPH + H+ + 4-Phospho-L-aspartate => NADP + Phosphate + L-Aspartate4-semialdehyde | cytosol | 1.2.1.11 | bin45_IDBA_re-assembly_contigs.fa_assembly.RAST.CDS.151 and bin45_IDBA_re-assembly_contigs.fa_assembly.RAST.CDS.151_mRNA | -
L-Homoserine:NAD+ oxidoreductase | NAD + L-Homoserine <=> NADH + H+ + L-Aspartate4-semialdehyde | cytosol | 1.1.1.3 | bin45_IDBA_re-assembly_contigs.fa_assembly.RAST.CDS.1190_mRNA and bin45_IDBA_re-assembly_contigs.fa_assembly.RAST.CDS.1190 | -
L-Homoserine:NADP+ oxidoreductase | NADP + L-Homoserine <=> NADPH + H+ + L-Aspartate4-semialdehyde | cytosol | 1.1.1.3 | bin45_IDBA_re-assembly_contigs.fa_assembly.RAST.CDS.1190_mRNA and bin45_IDBA_re-assembly_contigs.fa_assembly.RAST.CDS.1190 | -
Sarcosine:oxygen oxidoreductase (demethylating) | H2O + O2 + Sarcosine => H2O2 + Glycine + Formaldehyde | cytosol | 1.5.3.1 | bin45_IDBA_re-assembly_contigs.fa_assembly.RAST.CDS.1301_mRNA and bin45_IDBA_re-assembly_contigs.fa_assembly.RAST.CDS.1301 | -
5,10-Methylenetetrahydrofolate:glycine hydroxymethyltransferase | H2O + Glycine + 5-10-Methylenetetrahydrofolate <=> L-Serine + Tetrahydrofolate | cytosol | 2.1.2.1 | bin45_IDBA_re-assembly_contigs.fa_assembly.RAST.CDS.692_mRNA and bin45_IDBA_re-assembly_contigs.fa_assembly.RAST.CDS.692 | -
L-serine hydro-lyase [adding 1-C-(indol-3-yl)glycerol 3-phosphate; L-tryptophan and glyceraldehyde-3-phosphate-forming] | L-Serine + Indoleglycerol phosphate => H2O + L-Tryptophan + Glyceraldehyde3-phosphate | cytosol | 4.2.1.20 | bin45_IDBA_re-assembly_contigs.fa_assembly.RAST.CDS.1416_mRNA and bin45_IDBA_re-assembly_contigs.fa_assembly.RAST.CDS.1416 | -
Succinyl-CoA:glycine C-succinyl-transferase(decarboxylating) | Glycine + H+ + Succinyl-CoA => CoA + CO2 + 5-Aminolevulinate | cytosol | 2.3.1.37 | - | -
ATP:L-homoserine O-phosphotransferase | ATP + L-Homoserine => ADP + H+ + O-Phospho-L-homoserine | cytosol | 2.7.1.39 | bin45_IDBA_re-assembly_contigs.fa_assembly.RAST.CDS.1189 and bin45_IDBA_re-assembly_contigs.fa_assembly.RAST.CDS.1189_mRNA | -
O-phospho-L-homoserine phosphate-lyase (adding water;L-threonine-forming) | H2O + O-Phospho-L-homoserine => Phosphate + L-Threonine | cytosol | 4.2.3.1, 4.2.99.2 | bin45_IDBA_re-assembly_contigs.fa_assembly.RAST.CDS.1010 and bin45_IDBA_re-assembly_contigs.fa_assembly.RAST.CDS.1010_mRNA | -
L-threonine ammonia-lyase (2-oxobutanoate-forming) | L-Threonine => NH3 + 2-Oxobutyrate | cytosol | 4.3.1.19 | - | -
3-Phospho-D-glycerate:NAD+ 2-oxidoreductase | NAD + 3-Phosphoglycerate <=> NADH + H+ + 3-Phosphonooxypyruvate | cytosol | 1.1.1.95 | bin45_IDBA_re-assembly_contigs.fa_assembly.RAST.CDS.573_mRNA and bin45_IDBA_re-assembly_contigs.fa_assembly.RAST.CDS.573 and bin45_IDBA_re-assembly_contigs.fa_assembly.RAST.CDS.132 and bin45_IDBA_re-assembly_contigs.fa_assembly.RAST.CDS.132_mRNA | -
3-Phosphoserine:2-oxoglutarate aminotransferase | 2-Oxoglutarate + phosphoserine <=> L-Glutamate + 3-Phosphonooxypyruvate | cytosol | 2.6.1.52 | bin45_IDBA_re-assembly_contigs.fa_assembly.RAST.CDS.131_mRNA and bin45_IDBA_re-assembly_contigs.fa_assembly.RAST.CDS.131 | -
choline dehydrogenase | NAD + Choline <=> NADH + H+ + Betaine aldehyde | cytosol | 1.1.1.1 | bin45_IDBA_re-assembly_contigs.fa_assembly.RAST.CDS.1353 and bin45_IDBA_re-assembly_contigs.fa_assembly.RAST.CDS.1069_mRNA and bin45_IDBA_re-assembly_contigs.fa_assembly.RAST.CDS.1069 and bin45_IDBA_re-assembly_contigs.fa_assembly.RAST.CDS.1353_mRNA and bin45_IDBA_re-assembly_contigs.fa_assembly.RAST.CDS.1375 and bin45_IDBA_re-assembly_contigs.fa_assembly.RAST.CDS.939 and bin45_IDBA_re-assembly_contigs.fa_assembly.RAST.CDS.939_mRNA | -
O-phospho-L-serine phosphohydrolase | H2O + phosphoserine => Phosphate + L-Serine | cytosol | 3.1.3.3 | - | -